PreQ0 Metabolism (PW494630)

Organism: Escherichia coli O103:H2 str. 12009
Category: Metabolic
Propagated by homology from PW001893

Description:
PreQ0 or 7-cyano-7-carbaguanine is biosynthesized by degrading GTP. GTP first interacts with water through a GTP cyclohydrolase resulting in the release of a formate, a hydrogen ion and a 7,8-dihydroneopterin 3'-triphosphate. The latter compound then interacts with water through a 6-carboxy-5,6,7,8-tetrahydropterin synthase resulting in a acetaldehyde, triphosphate, 2 hydrogen ion and 6-carboxy-5,6,7,8-tetrahydropterin. The latter compound then reacts spontaneously with a hydrogen ion resulting in the release of a ammonium molecule and a 7-carboxy-7-deazaguanine. This compound then interacts with ATP and ammonium through 7-cyano-7-deazaguanine synthase resulting in the release of water, phosphate, ADP, hydrogen ion and a 7-cyano-7-carbaguanine. The degradation of 7-cyano-7-deazaguanine can lead to produce a preQ1 or a queuine by reacting with 3 hydrogen ions and 2 NADPH through a 7-cyano-7-deazaguanine reductase. PreQ1 then interacts with a guanine 34 in tRNA through a tRNA-guanine transglycosylase resulting in a release of a guanine and a 7-aminomethyl-7-deazaguanosine 34 in tRNA. This nucleic acid then interacts with SAM through a S-adenosylmethionine tRNA ribosyltransferase-isomerase resulting in a release of a hydrogen ion, L-methionine, adenine and an epoxyqueuosine